L-histidine degradation II in Intestinibacter bartlettii DSM 16795
Subsystem of Generated by homology with MetaCyc database (JunGeng/Microbiota-D3), a genome-scale metabolic model of Intestinibacter bartlettii DSM 16795. It holds 3 reactions and 3 genes.

1. histidase (HISTIDINE-AMMONIA-LYASE-RXN), EC 4.3.1.3
   L-histidine → ammonium + urocanate  (system)
   Genes: hutH [WP_007285904.1]

2. urocanase (UROCANATE-HYDRATASE-RXN), EC 4.2.1.49
   urocanate + H2O → 4-imidazolone-5-propanoate  (system)
   Genes: hutU [WP_007285903.1]

3. imidazolone-5-propionate hydrolase;imidazole propionase;imidazolonepropionase (IMIDAZOLONEPROPIONASE-RXN), EC 3.5.2.7
   4-imidazolone-5-propanoate + H2O → N-formimino-L-glutamate  (system)
   Genes: hutI [WP_039905479.1]
   Evidence: PMID 16990261

Genes: hutI, hutH, hutU